One subsystem of SRR9275549.asm1 (Gibbons-Lab/2021_microbiome_course_data), a genome-scale metabolic model of an organism or community that the file does not name: 12 reactions and 6 genes.
The model file names no subsystems; reactions are grouped by the subsystem or pathway that their identifiers have in BiGG, VMH, KEGG or MetaCyc, so a group may be only a fragment of its pathway.

1. Aldehyde dehydrogenase  propanal  NAD
   H2O + Nicotinamide adenine dinucleotide + Propanal => 2 H+ + Nicotinamide adenine dinucleotide - reduced + Propionate (n-C3:0)  (cytosol)
   Genes: k141_48_208

2. Aldehyde dehydrogenase  aminoacetaldehyde  NAD
   Aminoacetaldehyde C2H5NO + H2O + Nicotinamide adenine dinucleotide => Glycine + 2 H+ + Nicotinamide adenine dinucleotide - reduced  (cytosol)
   Genes: k141_48_208

3. Aldehyde dehydrogenase  methylmalonate semialdehyde  NAD
   H2O + S Methylmalonate semialdehyde + Nicotinamide adenine dinucleotide => 2 H+ + Methylmalonate + Nicotinamide adenine dinucleotide - reduced  (cytosol)
   Genes: k141_48_208

4. Aldehyde dehydrogenase  hexanal  NAD, EC 1.2.1.3, 1.2.1.36, 1.2.1.48, 1.2.1.5
   H2O + Hexanal + Nicotinamide adenine dinucleotide => 2 H+ + Hexanoate (n-C6:0) + Nicotinamide adenine dinucleotide - reduced  (cytosol)
   Genes: k141_48_208

5. Galactarate dehydratase, EC 4.2.1.42
   D Galactarate => 5 Dehydro 4 deoxy D glucarate + H2O  (cytosol)
   Genes: k141_38_101

6. 5 dehydro 4 deoxyglucarate aldolase, EC 4.1.2.20
   5 Dehydro 4 deoxy D glucarate => 2 Hydroxy 3 oxopropanoate + Pyruvate  (cytosol)

7. 2 hydroxy 3 oxopropionate reductase  NAD, EC 1.1.1.60
   (R)-Glycerate + Nicotinamide adenine dinucleotide <=> 2 Hydroxy 3 oxopropanoate + H+ + Nicotinamide adenine dinucleotide - reduced  (cytosol)

8. Inositol catabolic reactions  lumped
   2-Inosose + ATP => ADP + Dihydroxyacetone phosphate + 2 H+ + Malonate semialdehyde  (cytosol)
   Genes: k141_97_55

9. Alpha N arabinofuranosidase
   Alpha L Arabinan + 3 H2O => 3 L-Arabinose  (extracellular space)
   Genes: k141_23_66

10. Methyl cis aconitase
   2-Methylcitrate <=> Methylisocitrate  (cytosol)

11. B phosphoglucomutase, EC 5.4.2.6
   Beta D glucose 6 phosphate <=> Beta D Glucose 1 phosphate  (cytosol)
   Genes: k141_23_12

12. Succinate dehydrogenase
   Flavin adenine dinucleotide reduced [cytosol] + 2 H+ [extracellular space] + Menaquinone 7 [cytosol] => Flavin adenine dinucleotide oxidized [cytosol] + 2 H+ [cytosol] + Menaquinol 7 [cytosol]
   Genes: k141_58_57

Subsystem: Carbohydrates and related molecules